Path2Models BMID000000142214: Benzoate degradation
Organism: Vibrio cholerae serotype O1 (strain ATCC 39541 / Ogawa 395 / O395)
5 reactions and 7 genes.
The model assigns no subsystems; reactions are grouped by the KEGG pathway of their KEGG reaction, so a group may be only a fragment of its pathway. Arrows are two-way because the pipeline did not curate directions.

reaction | equation | compartment | EC | gene rule | PMID
MNXR1863_i: (S)-3-Hydroxybutanoyl-CoA hydro-lyase | H2O + crotonoyl-CoA(4-) <-> (S)-3-hydroxybutanoyl-CoA(4-) | intracellular | 4.2.1.-, 4.2.1.116, 4.2.1.17, 4.2.1.55 | VC395_0197 or VC395_1061 | -
MNXR5688_i: (S)-3-Hydroxybutanoyl-CoA:NADP+ oxidoreductase | H(+) + acetoacetyl-CoA(4-) + NADPH <-> (S)-3-hydroxybutanoyl-CoA(4-) + NADP(+) | intracellular | 1.1.1.157, 1.1.1.35 | VC395_0197 or VC395_1061 | -
MNXR341_i: Acetyl-CoA:acetyl-CoA C-acetyltransferase | CoA + acetoacetyl-CoA(4-) <-> 2 acetyl-CoA(4-) | intracellular | 2.3.1.16, 2.3.1.9 | VC395_A0622 | -
MNXR353_i: acetaldehyde:NAD+ oxidoreductase (CoA-acetylating) | H(+) + NADH(2-) + acetyl-CoA(4-) <-> CoA + acetaldehyde + NAD(+) | intracellular | 1.2.1.10 | VC395_2148 or MetaCyc_GI4W_1704_MONOMER | -
MNXR4008_i: 4-carboxymethylbut-3-en-4-olide enol-lactonohydrolase | H2O + 5-oxo-4,5-dihydro-2-furylacetate <-> H(+) + 3-oxoadipate | intracellular | 3.1.1.24 | MetaCyc_GI4W_167_MONOMER or MetaCyc_GI4W_1416_MONOMER | -